Cell wall biosynthesis in Escherichia coli STEC EH250
Subsystem of AGORA2 Escherichia coli STEC EH250, a genome-scale metabolic model of Escherichia coli STEC EH250, version 2.01. It holds 36 reactions and 22 genes.

1. Ethanolamine ammonia-lyase, EC 4.3.1.7
   Ethanolamine → Acetaldehyde + Ammonium  (cytosol)
   Genes: ECSTECEH250_RS10200 or ECSTECEH250_RS10205

2. glucosamine-1-phosphate N-acetyltransferase, EC 2.3.1.157
   Acetyl-CoA + D-Glucosamine 1-phosphate → N-Acetyl-D-glucosamine 1-phosphate + CoA + H+  (cytosol)
   Genes: 754087.3.4421_5_4.peg

3. glutamine synthetase (uaaAgld), EC 6.3.1.2
   ATP + Ammonium + Undecaprenyl-diphospho-N-acetylmuramoyl-(N-acetylglucosamine)-L-alanyl-D-glutamyl-L-lysyl-D-alanyl-D-alanine → ADP + H+ + phosphate + Undecaprenyl-diphospho-N-acetylmuramoyl-(N-acetylglucosamine)-L-alanyl-D-glutaminyl-L-lysyl-D-alanyl-D-alanine  (cytosol)
   Genes: ECSTECEH250_RS02935

4. 3-hydroxybutyryl-CoA dehydrogenase, EC 1.1.1.157
   3-hydroxyadipyl-CoA + NAD+ → 2 H+ + NADH + 3-Oxoadipyl-CoA  (cytosol)

5. Hexadecanoyl(palmitoyl)-glycerol-3-phosphate O-acyltransferase
   Glycerol 3-phosphate + fa6coa,Iso-C16:0 CoA Isohexadecanoyl-CoA ⇌ 1-hexadecanoyl-sn-glycerol 3-phosphate + CoA  (cytosol)
   Genes: ECSTECEH250_RS02120 or (ECSTECEH250_RS06870 and ECSTECEH250_RS17235)

6. phosphoglucosamine mutase, EC 5.4.2.10
   D-Glucosamine 1-phosphate ⇌ D-Glucosamine 6-phosphate  (cytosol)
   Genes: 754087.3.3811_3.peg

7. Stearoyl-glycerol-3-phosphate O-acyltransferase
   Glycerol 3-phosphate + Stearoyl-CoA (n-C18:0CoA) → 1-octadecanoyl-sn-glycerol 3-phosphate + CoA  (cytosol)
   Genes: ECSTECEH250_RS02120 or (ECSTECEH250_RS17235 and ECSTECEH250_RS06870)

8. Tetradecanoyl-CoA(myristoyl)-glycerol-3-phosphate O-acyltransferase
   Glycerol 3-phosphate + Tetradecanoyl-CoA (n-C14:0CoA) ⇌ 1-tetradecanoyl-sn-glycerol 3-phosphate + CoA  (cytosol)
   Genes: ECSTECEH250_RS02120 or (ECSTECEH250_RS06870 and ECSTECEH250_RS17235)

9. dTDP-4-amino-4,6-dideoxy-D-glucose transaminase, EC 2.6.1.59
   dTDP-4-dehydro-6-deoxy-alpha-D-glucose(2-) + L-glutamate → 2-Oxoglutarate + dTDP-4-amino-4,6-dideoxy-D-galactose  (cytosol)
   Genes: ECSTECEH250_RS03310

10. dTDP-4-amino-4,6-dideoxy-D-glucose acetyltransferase, EC 2.3.1.210
   Acetyl-CoA + dTDP-4-amino-4,6-dideoxy-D-galactose → CoA + dTDP-4-acetamido-4,6-dideoxy-D-galactose + H+  (cytosol)
   Genes: ECSTECEH250_RS03315

11. DTDP-4-Dehydrorhamnose 3, 5-Epimerase, EC 5.1.3.13
   dTDP-4-dehydro-6-deoxy-alpha-D-glucose(2-) → dTDP-4-dehydro-6-deoxy-L-mannose(2-)  (cytosol)

12. myristoyl-lipoteichoic acid synthesis (n=24), linked, N-acetylglucosamine substituted, EC 2.7.8.-
   Myristoyllipoteichoic acid (n=24), linked, unsubstituted + 24 UDP-N-acetyl-alpha-D-glucosamine(2-) ⇌ 24 H+ + Myristoyllipoteichoic acid (n=24), linked, N-acetyl-D-glucosamine + 24 UDP  (cytosol)
   Genes: ECSTECEH250_RS03345

13. palmitoyl-lipoteichoic acid synthesis (n=24), linked, N-acetylglucosamine substituted, EC 2.7.8.-
   Palmitoyllipoteichoic acid (n=24), linked, unsubstituted + 24 UDP-N-acetyl-alpha-D-glucosamine(2-) ⇌ 24 H+ + Palmitoyllipoteichoic acid (n=24), linked, N-acetyl-D-glucosamine + 24 UDP  (cytosol)
   Genes: ECSTECEH250_RS03345

14. stearoyl-lipoteichoic acid synthesis (n=24), linked, N-acetylglucosamine substituted, EC 2.7.8.-
   Stearoyllipoteichoic acid (n=24), linked, unsubstituted + 24 UDP-N-acetyl-alpha-D-glucosamine(2-) ⇌ 24 H+ + Stearoyllipoteichoic acid (n=24), linked, N-acetyl-D-glucosamine + 24 UDP  (cytosol)
   Genes: ECSTECEH250_RS03345

15. anteisopentadecanoyl-lipoteichoic acid synthesis (n=24), linked, N-acetylglucosamine substituted, EC 2.7.8.-
   Anteisopentadecanoyllipoteichoic acid (n=24), linked, unsubstituted + 24 UDP-N-acetyl-alpha-D-glucosamine(2-) ⇌ Anteisopentadecanoyllipoteichoic acid (n=24), linked, N-acetyl-D-glucosamine + 24 H+ + 24 UDP  (cytosol)
   Genes: ECSTECEH250_RS03345

16. anteisoheptadecanoyl-lipoteichoic acid synthesis (n=24), linked, N-acetylglucosamine substituted, EC 2.7.8.-
   Anteisoheptadecanoyllipoteichoic acid (n=24), linked, unsubstituted + 24 UDP-N-acetyl-alpha-D-glucosamine(2-) ⇌ Anteisoheptadecanoyllipoteichoic acid (n=24), linked, N-acetyl-D-glucosamine + 24 H+ + 24 UDP  (cytosol)
   Genes: ECSTECEH250_RS03345

17. isotetradecanoyl-lipoteichoic acid synthesis (n=24), linked, N-acetylglucosamine substituted, EC 2.7.8.-
   Isotetradecanoyllipoteichoic acid (n=24), linked, unsubstituted + 24 UDP-N-acetyl-alpha-D-glucosamine(2-) ⇌ 24 H+ + Isotetradecanoyllipoteichoic acid (n=24), linked, N-acetyl-D-glucosamine + 24 UDP  (cytosol)
   Genes: ECSTECEH250_RS03345

18. isopentadecanoyl-lipoteichoic acid synthesis (n=24), linked, N-acetylglucosamine substituted, EC 2.7.8.-
   Isopentadecanoyllipoteichoic acid (n=24), linked, unsubstituted + 24 UDP-N-acetyl-alpha-D-glucosamine(2-) ⇌ 24 H+ + Isopentadecanoyllipoteichoic acid (n=24), linked, N-acetyl-D-glucosamine + 24 UDP  (cytosol)
   Genes: ECSTECEH250_RS03345

19. isohexadecanoyl-lipoteichoic acid synthesis (n=24), linked, N-acetylglucosamine substituted, EC 2.7.8.-
   Isohexadecanoyllipoteichoic acid (n=24), linked, unsubstituted + 24 UDP-N-acetyl-alpha-D-glucosamine(2-) ⇌ 24 H+ + Isohexadecanoyllipoteichoic acid (n=24), linked, N-acetyl-D-glucosamine + 24 UDP  (cytosol)
   Genes: ECSTECEH250_RS03345

20. isoheptadecanoyl-lipoteichoic acid synthesis (n=24), linked, N-acetylglucosamine substituted, EC 2.7.8.-
   Isoheptadecanoyllipoteichoic acid (n=24), linked, unsubstituted + 24 UDP-N-acetyl-alpha-D-glucosamine(2-) ⇌ 24 H+ + Isoheptadecanoyllipoteichoic acid (n=24), linked, N-acetyl-D-glucosamine + 24 UDP  (cytosol)
   Genes: ECSTECEH250_RS03345

21. UDP-N-acetylenolpyruvoylglucosamine reductase, EC 1.1.1.158
   H+ + NADPH + UDP-N-acetyl-3-O-(1-carboxyvinyl)-D-glucosamine → NADP+ + UDP-N-acetylmuramate  (cytosol)
   Genes: ECSTECEH250_RS01350

22. UDP-N-acetylmuramoyl-L-alanine synthetase, EC 6.3.2.8
   L-alanine + ATP + UDP-N-acetylmuramate → ADP + H+ + phosphate + UDP-N-acetylmuramoyl-L-alanine  (cytosol)
   Genes: ECSTECEH250_RS22730

23. UDP-N-acetylmuramoyl-L-alanyl-D-glutamate synthetase, EC 6.3.2.9
   ATP + D-Glutamate + UDP-N-acetylmuramoyl-L-alanine → ADP + H+ + phosphate + UDP-N-acetylmuramoyl-L-alanyl-D-glutamate  (cytosol)
   Genes: ECSTECEH250_RS22745

24. UDP-N-acetylmuramoyl-L-alanyl-D-glutamyl-meso-2,6-diaminopimelate synthetase, EC 6.3.2.13
   meso-2,6-Diaminoheptanedioate + ATP + UDP-N-acetylmuramoyl-L-alanyl-D-glutamate → ADP + H+ + phosphate + UDP-N-acetylmuramoyl-L-alanyl-D-gamma-glutamyl-meso-2,6-diaminopimelate  (cytosol)
   Genes: ECSTECEH250_RS22760

25. UDP-N-acetylmuramoyl-L-alanyl-D-glutamyl-meso-2,6-diaminopimeloyl-D-alanyl-D-alanine synthetase, EC 6.3.2.15
   D-Alanyl-D-alanine + ATP + UDP-N-acetylmuramoyl-L-alanyl-D-gamma-glutamyl-meso-2,6-diaminopimelate → ADP + H+ + phosphate + UDP-N-acetylmuramoyl-L-alanyl-D-glutamyl-meso-2,6-diaminopimeloyl-D-alanyl-D-alanine  (cytosol)

26. phospho-N-acetylmuramoyl-pentapeptide-transferase (meso-2,6-diaminopimelate), EC 2.7.8.13
   Undecaprenyl phosphate + UDP-N-acetylmuramoyl-L-alanyl-D-glutamyl-meso-2,6-diaminopimeloyl-D-alanyl-D-alanine → Undecaprenyl-diphospho-N-acetylmuramoyl-L-alanyl-D-glutamyl-meso-2,6-diaminopimeloyl-D-alanyl-D-alanine + UMP  (cytosol)
   Genes: ECSTECEH250_RS22750

27. UDP-N-acetylglucosamine-N-acetylmuramyl-(pentapeptide)pyrophosphoryl-undecaprenol N-acetylglucosamine transferase, EC 2.4.1.227
   UDP-N-acetyl-alpha-D-glucosamine(2-) + Undecaprenyl-diphospho-N-acetylmuramoyl-L-alanyl-D-glutamyl-meso-2,6-diaminopimeloyl-D-alanyl-D-alanine → H+ + Undecaprenyl-diphospho-N-acetylmuramoyl-(N-acetylglucosamine)-L-ala-D-glu-meso-2,6-diaminopimeloyl-D-ala-D-ala + UDP  (cytosol)
   Genes: ECSTECEH250_RS22735

28. glutamine synthetase (uaagmda), EC 6.3.1.2
   ATP + Ammonium + Undecaprenyl-diphospho-N-acetylmuramoyl-(N-acetylglucosamine)-L-ala-D-glu-meso-2,6-diaminopimeloyl-D-ala-D-ala → ADP + H+ + phosphate + Undecaprenyl-diphospho-N-acetylmuramoyl-(N-acetylglucosamine)-L-alanyl-D-glutaminyl-meso-2,6-diaminopimeloyl-D-alanyl-D-alanine  (cytosol)
   Genes: ECSTECEH250_RS02935

29. Peptidoglycan subunit synthesis
   Peptidoglycan polymer (n-1 subunits) + H+ + Undecaprenyl-diphospho-N-acetylmuramoyl-(N-acetylglucosamine)-L-ala-D-glu-meso-2,6-diaminopimeloyl-D-ala-D-ala → Peptidoglycan polymer (n subunits) + CO2 + Undecaprenyl diphosphate  (cytosol)
   Genes: ECSTECEH250_RS05310 or ECSTECEH250_RS22450

30. undecaprenyl-diphosphatase, EC 3.6.1.27
   H2O + Undecaprenyl diphosphate → H+ + phosphate + Undecaprenyl phosphate  (cytosol)
   Genes: ECSTECEH250_RS06880

31. UDP-N-acetylglucosamine:undecaprenylphosphate N-acetylglucosamine -1-phosphate transferase, EC 2.7.8.33
   UDP-N-acetyl-alpha-D-glucosamine(2-) + Undecaprenyl phosphate → UMP + Undecaprenyl diphospho N-acetyl-glucosamine  (cytosol)
   Genes: ECSTECEH250_RS03345

32. phospho-N-acetylmuramoyl-pentapeptide-transferase (gamma-glutamate), EC 2.7.8.13
   UDP-N-acetylmuramoyl-L-alanyl-gamma-D-glutamyl-L-lysyl-D-alanyl-D-alanine + Undecaprenyl phosphate → Undecaprenyl-diphospho-N-acetylmuramoyl-L-alanyl-gamma-D-glutamyl-L-lysyl-D-alanyl-D-alanine + UMP  (cytosol)
   Genes: ECSTECEH250_RS22750

33. UDP-N-acetylglucosamine-N-acetylmuramyl-(pentapeptide)pyrophosphoryl-undecaprenol N-acetylglucosamine transferase, EC 2.4.1.227
   Undecaprenyl-diphospho-N-acetylmuramoyl-L-alanyl-gamma-D-glutamyl-L-lysyl-D-alanyl-D-alanine + UDP-N-acetyl-alpha-D-glucosamine(2-) → H+ + Undecaprenyl-diphospho-N-acetylmuramoyl-(N-acetylglucosamine)-L-alanyl-gamma-D-glutamyl-L-lysyl-D-alanyl-D-alanine + UDP  (cytosol)
   Genes: ECSTECEH250_RS22735

34. glutamine synthetase (uaaGgla), EC 6.3.1.2
   ATP + Ammonium + Undecaprenyl-diphospho-N-acetylmuramoyl-(N-acetylglucosamine)-L-alanyl-gamma-D-glutamyl-L-lysyl-D-alanyl-D-alanine → ADP + H+ + phosphate + Undecaprenyl-diphospho-N-acetylmuramoyl-(N-acetylglucosamine)-L-alanyl-D-isoglutaminyl-L-lysyl-D-alanyl-D-alanine  (cytosol)
   Genes: ECSTECEH250_RS02935

35. Undecaprenyl diphosphate synthase, EC 2.5.1.31
   Farnesyl diphosphate + 8 Isopentenyl diphosphate → 8 Diphosphate + Undecaprenyl diphosphate  (cytosol)
   Genes: ECSTECEH250_RS22330

36. URFGTT, EC 2.1.1.-
   2-Octaprenyl-6-methoxy-1,4-benzoquinone + S-Adenosyl-L-methionine → 2-Octaprenyl-3-methyl-6-methoxy-1,4-benzoquinone + S-Adenosyl-L-homocysteine + H+  (cytosol)
   Genes: 754087.3.4514_13.peg